Reactions with no subsystem in an organism or community that the file does not name (part 2 of 2)
Subsystem of Rectum.out.p_ctg.gfa.seq.fa.len.linear.fa.bin.1271 (ParkinsonLab/ChickenGIT_modeling), a genome-scale metabolic model of an organism or community that the file does not name. It holds 336 reactions and 10 genes.

- 2 H2O + H+ + alpha-Aminopropiononitrile ⇌ NH3 + L-Alanine in the cytosol. alpha-Aminopropiononitrile aminohydrolase (EC 3.5.5.1), no gene assigned. KEGG R03542; MetaNetX MNXR102071.
- H2O + 5-10-Methylenetetrahydrofolate + 3-Methyl-2-oxobutanoate ⇌ Tetrahydrofolate + 2-Dehydropantoate in the cytosol. 5,10-Methylenetetrahydrofolate:3-methyl-2-oxobutanoate hydroxymethyltransferase (EC 2.1.2.11), no gene assigned. KEGG R01226; MetaNetX MNXR101702.
- 10-Formyltetrahydrofolate + GAR ⇌ H+ + Tetrahydrofolate + N-Formyl-GAR in the cytosol. 10-Formyltetrahydrofolate:5'-phosphoribosylglycinamide formyltransferase (EC 2.1.2.2), no gene assigned. KEGG R04325; MetaNetX MNXR99623.
- 10-Formyltetrahydrofolate + AICAR ⇌ Tetrahydrofolate + FAICAR in the cytosol. 10-Formyltetrahydrofolate:5'-phosphoribosyl-5-amino-4-imidazolecarboxamide formyltransferase (EC 2.1.2.3), no gene assigned. KEGG R04560; MetaNetX MNXR95639.
- H2O + IMP ⇌ FAICAR in the cytosol. IMP 1,2-hydrolase (decyclizing) (EC 2.1.2.3, 3.5.4.10), no gene assigned. KEGG R01127; MetaNetX MNXR100783.
- H2O + ATP + L-Glutamine + N-Formyl-GAR → Phosphate + H+ + ADP + L-Glutamate + 5'-Phosphoribosylformylglycinamidine in the cytosol. 5'-Phosphoribosylformylglycinamide:L-glutamine amido-ligase (ADP-forming) (EC 6.3.5.3), no gene assigned. MetaNetX MNXR108904.
- ATP + 5'-Phosphoribosylformylglycinamidine → Phosphate + H+ + ADP + AIR in the cytosol. 2-(Formamido)-N1-(5-phosphoribosyl)acetamidine cyclo-ligase (ADP-forming) (EC 6.3.3.1), no gene assigned. MetaNetX MNXR108734.
- H2O + ATP + CO2 + AIR → Phosphate + 2 H+ + ADP + 5'-Phosphoribosyl-4-carboxy-5-aminoimidazole in the cytosol. phosphoribosylaminoimidazole carboxylase (ATP-dependent), no gene assigned.
- ATP + L-Aspartate + 5'-Phosphoribosyl-4-carboxy-5-aminoimidazole → Phosphate + H+ + ADP + SAICAR in the cytosol. 1-(5-Phosphoribosyl)-5-amino-4-carboxyimidazole:L-aspartate ligase (ADP-forming) (EC 6.3.2.6), no gene assigned. MetaNetX MNXR103158.
- SAICAR ⇌ H+ + Fumarate + AICAR in the cytosol. 1-(5'-Phosphoribosyl)-5-amino-4-(N-succinocarboxamide)-imidazole AMP-lyase (EC 4.3.2.2), no gene assigned. MetaNetX MNXR95494.
- L-Malate ⇌ H2O + Fumarate in the cytosol. (S)-malate hydro-lyase (fumarate-forming) (EC 4.2.1.2), no gene assigned. KEGG R01082; MetaNetX MNXR99705.
- Adenylosuccinate ⇌ AMP + Fumarate in the cytosol. N6-(1,2-dicarboxyethyl)AMP AMP-lyase (fumarate-forming) (EC 4.3.2.2), no gene assigned. KEGG R01083; MetaNetX MNXR95493.
- NADP + Pantoate ⇌ H+ + NADPH + 2-Dehydropantoate in the cytosol. (R)-Pantoate:NADP+ 2-oxidoreductase (EC 1.1.1.169), no gene assigned. KEGG R02472; MetaNetX MNXR97779.
- CoA + 2 Oxidizedferredoxin + 3-Methyl-2-oxobutanoate → H+ + CO2 + 2 Reducedferredoxin + Isobutyryl-CoA in the cytosol. 2-oxoisovalerate ferredoxin reductase, no gene assigned.
- Isobutyryl-CoA ⇌ Butyryl-CoA in the cytosol. 2-Methylpropanoyl-CoA CoA-carbonylmutase (EC 5.4.99.13), no gene assigned. KEGG R01181; MetaNetX MNXR100777.
- H2O + NAD + Butyryl-CoA + FAD → NADH + Acetoacetyl-CoA + FADH2 in the cytosol. fatty acid oxidation (Butanoyl-CoA ), no gene assigned.
- 4 H+ [cytosol] + 2 Reducedferredoxin [cytosol] ⇌ 2 H+ [extracellular space] + 2 Oxidizedferredoxin [cytosol] + H2 [cytosol]. ferredoxin hydrogenase (chemiosmosis) (EC 1.12.7.2), no gene assigned.
- CoA + 2-Oxoglutarate + 2 Oxidizedferredoxin → H+ + CO2 + 2 Reducedferredoxin + Succinyl-CoA in the cytosol. 2-oxoglutarate synthase (reversible), no gene assigned.
- ATP + CoA + Succinate ⇌ Phosphate + ADP + Succinyl-CoA in the cytosol. Succinate:CoA ligase (ADP-forming) (EC 6.2.1.5), no gene assigned. KEGG R00405; MetaNetX MNXR104635.
- H+ + Glycine + Succinyl-CoA → CO2 + CoA + 5-Aminolevulinate in the cytosol. Succinyl-CoA:glycine C-succinyl-transferase(decarboxylating) (EC 2.3.1.37), no gene assigned. KEGG R00830; MetaNetX MNXR95695.
- 2 5-Aminolevulinate → 2 H2O + H+ + Porphobilinogen in the cytosol. 5-aminolevulinate hydro-lyase (adding 5-aminolevulinate and cyclizing; porphobilinogen-forming) (EC 4.2.1.24), no gene assigned. KEGG R00036; MetaNetX MNXR103095.
- H2O + 4 Porphobilinogen → 4 NH3 + Hydroxymethylbilane in the cytosol. porphobilinogen:(4-[2-carboxyethyl]-3-[carboxymethyl]pyrrol-2-yl)methyltransferase (hydrolysing) (EC 2.5.1.61, 4.3.1.8), no gene assigned. KEGG R00084; MetaNetX MNXR100658.
- Hydroxymethylbilane ⇌ H2O + UroporphyrinogenIII in the cytosol. Hydroxymethylbilane hydro-lyase(cyclizing) (EC 4.2.1.75), no gene assigned. KEGG R03165; MetaNetX MNXR105139.
- 2 S-Adenosyl-L-methionine + UroporphyrinogenIII ⇌ H+ + 2 S-Adenosyl-homocysteine + Precorrin 2 in the cytosol. S-Adenosyl-L-methionine:uroporphyrin-III C-methyltransferase (EC 2.1.1.107), no gene assigned. KEGG R03194; MetaNetX MNXR105137.
- NADP + Precorrin 2 ⇌ 2 H+ + NADPH + Sirohydrochlorin in the cytosol. sirohydrochlorin dehydrogenase, no gene assigned.
- 4 H+ + UroporphyrinogenIII → 4 CO2 + CoproporphyrinogenIII in the cytosol. Uroporphyrinogen-III carboxy-lyase (EC 4.1.1.37), no gene assigned. KEGG R03197; MetaNetX MNXR105140.
- 2 S-Adenosyl-L-methionine + CoproporphyrinogenIII → 2 CO2 + 2 L-Methionine + ProtoporphyrinogenIX + 2 5'-Deoxyadenosine in the cytosol. coproporphyrinogen-III:S-adenosyl-L-methionine oxidoreductase(decarboxylating) (EC 1.3.98.3), no gene assigned. KEGG R06895; MetaNetX MNXR96881.
- H+ [extracellular space] + L-Methionine [extracellular space] ⇌ H+ [cytosol] + L-Methionine [cytosol]. L-methionine reversible transport via proton symport, no gene assigned.
- 3 Menaquinone 8 + ProtoporphyrinogenIX ⇌ 3 Menaquinol 8 + Protoporphyrin in the cytosol. protoporphyrinogen oxidase anaerobic, no gene assigned.
- NAD [cytosol] + 3 H+ [extracellular space] + Menaquinol 8 [cytosol] → 4 H+ [cytosol] + NADH [cytosol] + Menaquinone 8 [cytosol]. NADH dehydrogenase (menaquinone-8 & 3 protons) (periplasm) (EC 7.1.1.2, 1.6.5.3), no gene assigned.
- Phosphate + 5'-Deoxyadenosine → Adenine + 5-Deoxyribose-1-phosphate in the cytosol. 5-deoxyadenosine phosphorylase (EC 2.4.2.28), no gene assigned.
- Phosphate + Deoxyadenosine ⇌ Adenine + deoxyribose-1-phosphate in the cytosol. Deoxyadenosine:orthophosphate ribosyltransferase (EC 2.4.2.1), no gene assigned. KEGG R02557; MetaNetX MNXR103344.
- PRPP + Adenine → PPi + H+ + AMP in the cytosol. AMP:diphosphate phospho-D-ribosyltransferase (EC 2.4.2.8), no gene assigned. KEGG R00190; MetaNetX MNXR95482.
- 5-Deoxyribose-1-phosphate ⇌ 5-deoxy-D-ribulose-1-phosphate-c0 in the cytosol. S-methyl-5-thioribose-1-phosphate isomerase, no gene assigned.
- 5-deoxy-D-ribulose-1-phosphate-c0 ⇌ Acetaldehyde + Glycerone-phosphate in the cytosol. 5-deoxyribulose-1-phosphate aldolase, no gene assigned.
- Acetaldehyde [cytosol] ⇌ Acetaldehyde [extracellular space]. acetaldehyde transport via diffusion (extracellular to periplasm), no gene assigned.
- deoxyribose-5-phosphate ⇌ Acetaldehyde + Glyceraldehyde3-phosphate in the cytosol. 2-deoxy-D-ribose-5-phosphate acetaldehyde-lyase (D-glyceraldehyde-3-phosphate-forming) (EC 4.1.2.4), no gene assigned. KEGG R01066; MetaNetX MNXR97787.
- NH3 + Acetaldehyde + HCN ⇌ H2O + H+ + alpha-Aminopropiononitrile in the cytosol. rxn01024 (EC 2.7.1.59, 4.2.1.66, 5.1.3.8), no gene assigned. KEGG R01410; MetaNetX MNXR106976.
- Glyceraldehyde3-phosphate + Sedoheptulose7-phosphate ⇌ ribose-5-phosphate + D-Xylulose5-phosphate in the cytosol. Sedoheptulose-7-phosphate:D-glyceraldehyde-3-phosphate glycolaldehyde transferase (EC 2.2.1.1), no gene assigned. MetaNetX MNXR107105.
- ATP + NH3 + ribose-5-phosphate → Phosphate + H+ + ADP + 5-Phosphoribosylamine in the cytosol. Ribose-5-phosphate:ammonia ligase (ADP-forming) (EC 6.3.4.7), no gene assigned. MetaNetX MNXR106806.
- ATP + Glycine + 5-Phosphoribosylamine → Phosphate + H+ + ADP + GAR in the cytosol. 5-Phospho-D-ribosylamine:glycine ligase (ADP-forming) (EC 6.3.4.13), no gene assigned. KEGG R04144; MetaNetX MNXR103139.
- ribose-5-phosphate ⇌ D-Ribulose5-phosphate in the cytosol. D-ribose-5-phosphate aldose-ketose-isomerase (EC 5.3.1.6), no gene assigned. MetaNetX MNXR106809.
- D-Ribulose5-phosphate ⇌ D-Xylulose5-phosphate in the cytosol. D-Ribulose-5-phosphate 3-epimerase (EC 5.1.3.1), no gene assigned. KEGG R01529; MetaNetX MNXR104083.
- Glyceraldehyde3-phosphate + 6-O-phosphonato-beta-D-fructofuranose ⇌ D-Erythrose4-phosphate + D-Xylulose5-phosphate in the cytosol. beta-D-Fructose 6-phosphate:D-glyceraldehyde-3-phosphate glycolaldehyde transferase (EC 2.2.1.1), no gene assigned.
- L-Glutamine + Glyceraldehyde3-phosphate + D-Ribulose5-phosphate → 3 H2O + Phosphate + H+ + L-Glutamate + Pyridoxal phosphate in the cytosol. Pyridoxal 5-phosphate synthase (EC 4.3.3.6), no gene assigned. KEGG R07456; MetaNetX MNXR103369.
- alpha-D-Ribose 5-phosphate ⇌ D-Ribulose5-phosphate in the cytosol. D-ribose-5-phosphate aldose-ketose-isomerase (EC 5.3.1.6), no gene assigned.
- Glycerone-phosphate + Iminoaspartate → 2 H2O + Phosphate + Quinolinate in the cytosol. glycerone phosphate:iminosuccinate alkyltransferase (cyclizing) (EC 2.5.1.72), no gene assigned. KEGG R04292; MetaNetX MNXR103400.
- H+ + PRPP + Quinolinate → PPi + CO2 + Nicotinate ribonucleotide in the cytosol. Nicotinate-nucleotide:pyrophosphate phosphoribosyltransferase (carboxylating) (EC 2.4.2.19), no gene assigned. KEGG R03348; MetaNetX MNXR101980.
- 2 NAD + 2 Reducedferredoxin + 5-Methyltetrahydrofolate ⇌ 2 NADH + 5-10-Methylenetetrahydrofolate + 2 Oxidizedferredoxin in the cytosol. methylene tetrahydrofolate reductase (bifurcating), no gene assigned.
- 5-10-Methylenetetrahydrofolate + FADH2 + dUMP → H+ + Tetrahydrofolate + FAD + dTMP in the cytosol. 5,10-methylenetetrahydrofolate,NADPH:dUMP C-methyltransferase (EC 2.1.1.148), no gene assigned.
- H+ + ATP + dTMP ⇌ ADP + dTDP in the cytosol. ATP:dTMP phosphotransferase (EC 2.7.4.12, 2.7.4.13, 2.7.4.9), no gene assigned. KEGG R02094; MetaNetX MNXR97804.
- ATP + dTDP ⇌ ADP + TTP in the cytosol. ATP:dTDP phosphotransferase (EC 2.7.4.6), no gene assigned. KEGG R02093; MetaNetX MNXR101937.
- 2 Formate + NAD + 2 Oxidizedferredoxin → H+ + 2 CO2 + NADH + 2 Reducedferredoxin in the cytosol. Formate oxidoreductase (EC 1.2.2.1), no gene assigned.
- H2 [cytosol] ⇌ H2 [extracellular space]. hydrogen transport via diffusion (extracellular to periplasm), no gene assigned.
- H2O + PAN ⇌ beta-Alanine + Pantoate in the cytosol. Pantothenate amidohydrolase (EC 3.5.1.22), no gene assigned. KEGG R02474; MetaNetX MNXR107532.
- Pantoate [cytosol] ⇌ Pantoate [extracellular space]. pantothenate mitochondrial transport, no gene assigned.
- ATP + GDP ⇌ ADP + GTP in the cytosol. ATP:GDP phosphotransferase (EC 2.7.4.6), no gene assigned. KEGG R00330; MetaNetX MNXR96119.
- NADP + L-Malate ⇌ H+ + NADPH + Oxaloacetate in the cytosol. (S)-Malate:NADP+ oxidoreductase (EC 1.1.1.299, 1.1.1.82), no gene assigned. KEGG R00343; MetaNetX MNXR101444.
- H+ + Succinate + FAD → Fumarate + FADH2 in the cytosol. Succinate:(acceptor) oxidoreductase (EC 1.3.99.1), no gene assigned. KEGG R00408; MetaNetX MNXR99636.
- UDP-N-acetylglucosamine ⇌ UDP-N-acetyl-D-mannosamine in the cytosol. UDP-N-acetyl-D-glucosamine 2-epimerase (EC 5.1.3.14), no gene assigned. MetaNetX MNXR105024.
- H2O + GTP → 2 H+ + Formate + 7,8-Dihydroneopterin 3'-triphosphate in the cytosol. GTP 7,8-8,9-dihydrolase (EC 3.5.4.16), no gene assigned. KEGG R00424; MetaNetX MNXR100453.
- H2O + 7,8-Dihydroneopterin 3'-triphosphate → PPi + H+ + Dihydroneopterin phosphate in the cytosol. Dihydroneopterin triphosphate pyrophosphatase (EC 3.6.1.-, 3.6.1.67), no gene assigned. KEGG R04638; MetaNetX MNXR97680.
- Phosphate + Dihydroneopterin ⇌ H2O + Dihydroneopterin phosphate in the cytosol. Dihydroneopterin monophosphate dephosphorylase (EC 3.6.1.-), no gene assigned. MetaNetX MNXR97679.
- ATP + dADP ⇌ ADP + dATP in the cytosol. ATP:dADP phosphotransferase (EC 2.7.4.6), no gene assigned. KEGG R01137; MetaNetX MNXR101940.
- L-Asparagine ⇌ H2O + L-3-Cyanoalanine in the cytosol. L-asparagine hydro-lyase (3-cyanoalanine-forming) (EC 4.2.1.65), no gene assigned. KEGG R01267; MetaNetX MNXR106897.
- Carbamoylphosphate + Putrescine ⇌ Phosphate + H+ + N-Carbamoylputrescine in the cytosol. Carbamoyl-phosphate:putrescine carbamoyltransferase (EC 2.1.3.6), no gene assigned. KEGG R01399; MetaNetX MNXR106968.
- NADP + Prephenate → CO2 + NADPH + p-hydroxyphenylpyruvate in the cytosol. Prephenate:NADP+ oxidoreductase(decarboxylating) (EC 1.3.1.13), no gene assigned. KEGG R01730; MetaNetX MNXR103122.
- H2O + Sedoheptulose 1,7-bisphosphate → Phosphate + Sedoheptulose7-phosphate in the cytosol. Sedoheptulose 1,7-bisphosphate 1-phosphohydrolase (EC 3.1.3.11, 3.1.3.37), no gene assigned. KEGG R01845; MetaNetX MNXR104279.
- NAD + Homoisocitrate → CO2 + NADH + 2-Oxoadipate in the cytosol. (1R,2S)-1-hydroxybutane-1,2,4-tricarboxylate:NAD+ oxidoreductase (decarboxylating) (EC 1.1.1.286, 1.1.1.87), no gene assigned. KEGG R01934; MetaNetX MNXR107239.
- ATP + Deoxyuridine → H+ + ADP + dUMP in the cytosol. ATP:deoxyuridine 5'-phosphotransferase (EC 2.7.1.145, 2.7.1.21, 2.7.1.75), no gene assigned. KEGG R02099; MetaNetX MNXR97817.
- Homocitrate ⇌ H2O + cis-Homoaconitate in the cytosol. 2-Hydroxybutane-1,2,4-tricarboxylate hydro-lyase (EC 4.2.1.114), no gene assigned. MetaNetX MNXR108174.
- Homoisocitrate ⇌ H2O + cis-Homoaconitate in the cytosol. Homoisocitrate hydro-lyase (EC 4.2.1.114), no gene assigned. KEGG R04371; MetaNetX MNXR100552.
- Dihydroneopterin → Glycolaldehyde + 6-hydroxymethyl dihydropterin in the cytosol. 2-amino-4-hydroxy-6-(D-erythro-1,2,3-trihydroxypropyl)-7,8-dihydropteridine glycolaldehyde-lyase (EC 4.1.2.25), no gene assigned. MetaNetX MNXR97415.
- H2O + NAD + Glycolaldehyde ⇌ 2 H+ + NADH + Glycolate in the cytosol. glycolaldehyde:NAD+ oxidoreductase (EC 1.2.1.21), no gene assigned. KEGG R01333; MetaNetX MNXR100060.
- NADP + Glycolate ⇌ H+ + NADPH + Glyoxalate in the cytosol. Glycolate:NADP+ oxidoreductase (EC 1.1.1.26), no gene assigned. KEGG R00465; MetaNetX MNXR100332.
- H+ + Octanoyl-CoA + FAD ⇌ FADH2 + (2E)-Octenoyl-CoA in the cytosol. Octanoyl-CoA:oxygen 2-oxidoreductase (EC 1.3.3.6, 1.3.99.-, 1.3.99.13), no gene assigned. KEGG R03777; MetaNetX MNXR95304.
- (S)-Hydroxyoctanoyl-CoA ⇌ H2O + (2E)-Octenoyl-CoA in the cytosol. (S)-Hydroxyoctanoyl-CoA hydro-lyase (EC 4.2.1.17), no gene assigned. KEGG R04746; MetaNetX MNXR97888.
- H+ + Lauroyl-CoA + FAD ⇌ (2E)-Dodecenoyl-CoA + FADH2 in the cytosol. Lauroyl-CoA:(acceptor) 2,3-oxidoreductase (EC 1.3.3.6, 1.3.99.-, 1.3.99.13), no gene assigned. KEGG R03857; MetaNetX MNXR95299.
- (S)-3-Hydroxydodecanoyl-CoA ⇌ H2O + (2E)-Dodecenoyl-CoA in the cytosol. (S)-3-Hydroxydodecanoyl-CoA hydro-lyase (EC 4.2.1.17), no gene assigned. KEGG R04170; MetaNetX MNXR97890.
- ATP + Ala-Ala + UDP-N-acetylmuramoyl-L-alanyl-D-gamma-glutamyl-meso-2-6-diaminopimelate → Phosphate + H+ + ADP + UDP-N-acetylmuramoyl-L-alanyl-D-glutamyl-6-carboxy-L-lysyl-D-alanyl- D-alanine in the cytosol. UDP-N-acetylmuramoyl-L-alanyl-D-glutamyl-meso-2,6-diaminoheptanedioate:D-alanyl-D-alanine ligase(ADP-forming) (EC 6.3.2.10), no gene assigned. KEGG R04617; MetaNetX MNXR109004.
- (S)-Hydroxyhexanoyl-CoA ⇌ H2O + (2E)-Hexenoyl-CoA in the cytosol. (S)-Hydroxyhexanoyl-CoA hydro-lyase (EC 4.2.1.17), no gene assigned. KEGG R04749; MetaNetX MNXR97886.
- H+ + Hexanoyl-CoA + FAD ⇌ FADH2 + (2E)-Hexenoyl-CoA in the cytosol. Hexanoyl-CoA:(acceptor) 2,3-oxidoreductase (EC 1.3.3.6, 1.3.8.1, 1.3.99.-), no gene assigned. KEGG R04751; MetaNetX MNXR109093.
- NADP + L-Aspartate → 2 H+ + NADPH + Iminoaspartate in the cytosol. L-aspartate:NADP+ oxidoreductase (deaminating) (EC 1.4.1.21), no gene assigned. KEGG R07407; MetaNetX MNXR96090.
- Riboflavin [extracellular space] ⇌ Riboflavin [cytosol]. Riboflavin permease, no gene assigned.
- Glucose-1-phosphate + Riboflavin ⇌ FMN + beta-D-Glucose in the cytosol. D-Glucose-1-phosphate:riboflavin 5'-phosphotransferase (EC 2.7.1.42), no gene assigned.
- ATP + FMN ⇌ PPi + FAD in the cytosol. ATP:FMN adenylyltransferase (EC 2.7.7.2), no gene assigned. KEGG R00161; MetaNetX MNXR95501.
- D-Glucose ⇌ beta-D-Glucose in the cytosol. D-glucose 1-epimerase (EC 5.1.3.3), no gene assigned.
- H+ [extracellular space] + L-Leucine [extracellular space] ⇌ H+ [cytosol] + L-Leucine [cytosol]. Branched chain amino acid:H+ symporter (Leucine), no gene assigned.
- H2O + NAD + L-Leucine ⇌ H+ + NH3 + NADH + 4MOP in the cytosol. L-leucine:NAD+ oxidoreductase(deaminating) (EC 1.4.1.9), no gene assigned. KEGG R01088; MetaNetX MNXR101096.
- CoA + NAD + 4MOP → CO2 + NADH + Isovaleryl-CoA in the cytosol. 4-methyl-2-oxopentanoate:NAD+ oxidoreductase (CoA-mehtylpropanoylating) (EC 1.2.1.25), no gene assigned. KEGG R01651; MetaNetX MNXR102172.
- H+ [extracellular space] + L-Isoleucine [extracellular space] ⇌ H+ [cytosol] + L-Isoleucine [cytosol]. Branched chain amino acid:H+ symporter (Isoleucine), no gene assigned.
- H2O + NAD + L-Isoleucine ⇌ H+ + NH3 + NADH + 3MOP in the cytosol. L-Isoleucine:NAD+ oxidoreductase(deaminating) (EC 1.4.1.9), no gene assigned. KEGG R02196; MetaNetX MNXR107368.
- CoA + NAD + 3MOP → CO2 + NADH + 2-Methylbutyryl-CoA in the cytosol. (S)-3-methyl-2-oxopentanoate:NAD+ 2-oxidoreductase (CoA-methylbutanoylating) (EC 1.2.1.25), no gene assigned. MetaNetX MNXR102174.
- H+ [extracellular space] + L-Histidine [extracellular space] ⇌ H+ [cytosol] + L-Histidine [cytosol]. HISt2, no gene assigned.
- H+ [extracellular space] + L-Threonine [extracellular space] ⇌ H+ [cytosol] + L-Threonine [cytosol]. THRt2, no gene assigned. MetaNetX MNXR104850.
- L-Threonine → Acetaldehyde + Glycine in the cytosol. L-threonine acetaldehyde-lyase (glycine-forming) (EC 4.1.2.5), no gene assigned. KEGG R00751; MetaNetX MNXR104833.
- Phosphate + H+ + Glycine + trdrd → H2O + NH3 + Acetylphosphate + trdox in the cytosol. acetyl-phosphate ammonia:thioredoxin disulfide oxidoreductase(glycine-forming) (EC 1.21.4.2), no gene assigned. KEGG R07226; MetaNetX MNXR110913.
- H+ + NADPH + trdox → NADP + trdrd in the cytosol. NADPH:oxidized-thioredoxin oxidoreductase (EC 1.8.1.9, 1.6.4.5), no gene assigned. KEGG R02016; MetaNetX MNXR104766.
- H+ [extracellular space] + L-Arginine [extracellular space] ⇌ H+ [cytosol] + L-Arginine [cytosol]. Arginine symporter, no gene assigned.
- H+ + L-Arginine → CO2 + Agmatine in the cytosol. L-arginine carboxy-lyase (agmatine-forming) (EC 4.1.1.19), no gene assigned. KEGG R00566; MetaNetX MNXR95940.
- H2O + Agmatine → NH3 + N-Carbamoylputrescine in the cytosol. Agmatine iminohydrolase (EC 3.5.3.12), no gene assigned. KEGG R01416; MetaNetX MNXR95529.
- H+ [extracellular space] + L-Serine [extracellular space] ⇌ H+ [cytosol] + L-Serine [cytosol]. SERt2 (EC 2.A.42.-.-), no gene assigned. MetaNetX MNXR104352.
- PPi + L-Serine → Phosphate + H+ + phosphoserine in the cytosol. diphosphate:L-serine O-phosphotransferase (EC 2.7.1.80), no gene assigned. KEGG R00584; MetaNetX MNXR106591.
- H2O + phosphoserine → Phosphate + L-Serine in the cytosol. O-phospho-L-serine phosphohydrolase (EC 3.1.3.3), no gene assigned. KEGG R00582; MetaNetX MNXR103260.
- L-Serine + CDP-1,2-diisoheptadecanoylglycerol → 2 H+ + CMP + Diisoheptadecanoylphosphatidylserine in the cytosol. isoheptadecanoyl-CDPdiacylglycerol-serine O-phosphatidyltransferase (EC 2.7.8.8), no gene assigned.
- 2 H+ + Diisoheptadecanoylphosphatidylserine ⇌ CO2 + Diisoheptadecanoylphosphatidylethanolamine in the cytosol. isoheptadecanoyl-phosphatidylserine decarboxylase (EC 4.1.1.65), no gene assigned.
- L-Serine + CDP-1,2-dianteisoheptadecanoylglycerol → 2 H+ + CMP + Dianteisoheptadecanoylphosphatidylserine in the cytosol. anteisoheptadecanoyl-CDPdiacylglycerol-serine O-phosphatidyltransferase (EC 2.7.8.8), no gene assigned.
- 2 H+ + Dianteisoheptadecanoylphosphatidylserine ⇌ CO2 + Dianteisoheptadecanoylphosphatidylethanolamine in the cytosol. anteisoheptadecanoyl-phosphatidylserine decarboxylase (EC 4.1.1.65), no gene assigned.
- H+ [extracellular space] + PAN [extracellular space] ⇌ H+ [cytosol] + PAN [cytosol]. Pantothenate reversible transport via proton symport, no gene assigned.
- ATP + PAN → H+ + ADP + 4-phosphopantothenate in the cytosol. ATP:pantothenate 4'-phosphotransferase (EC 2.7.1.33), no gene assigned. KEGG R03018; MetaNetX MNXR103050.
- CTP + L-Cysteine + 4-phosphopantothenate → Phosphate + H+ + CDP + (R)-4'-Phosphopantothenoyl-L-cysteine in the cytosol. phosphopantothenate-cysteine ligase, no gene assigned.
- ATP + CDP ⇌ ADP + CTP in the cytosol. ATP:CDP phosphotransferase (EC 2.7.4.6), no gene assigned. KEGG R00570; MetaNetX MNXR101936.
- CTP + Glycerol-3-phosphate ⇌ PPi + CDPglycerol in the cytosol. CTP:sn-glycerol-3-phosphate cytidylyltransferase (EC 2.7.7.39), no gene assigned. KEGG R00856; MetaNetX MNXR99872.
- CTP + 1,2-diisoheptadecanoyl-sn-glycerol 3-phosphate ⇌ PPi + H+ + CDP-1,2-diisoheptadecanoylglycerol in the cytosol. isoheptadecanoyl-phosphatidate cytidylyltransferase (EC 2.7.7.41), no gene assigned.
- Glycerol-3-phosphate + CDP-1,2-diisoheptadecanoylglycerol ⇌ CMP + Diisoheptadecanoylphosphatidylglycerophosphate in the cytosol. isoheptadecanoyl-CDPdiacylglycerol:sn-glycerol-3-phosphate 3-phosphatidyltransferase (EC 2.7.8.5), no gene assigned.
- H2O + Diisoheptadecanoylphosphatidylglycerophosphate → Phosphate + H+ + Diisoheptadecanoylphosphatidylglycerol in the cytosol. isoheptadecanoyl-Phosphatidylglycerophosphate phosphohydrolase (EC 3.1.3.27), no gene assigned.
- CTP + 1,2-dianteisoheptadecanoyl-sn-glycerol 3-phosphate ⇌ PPi + H+ + CDP-1,2-dianteisoheptadecanoylglycerol in the cytosol. anteisoheptadecanoyl-phosphatidate cytidylyltransferase (EC 2.7.7.41), no gene assigned.
- Glycerol-3-phosphate + CDP-1,2-dianteisoheptadecanoylglycerol ⇌ CMP + Dianteisoheptadecanoylphosphatidylglycerophosphate in the cytosol. anteisoheptadecanoyl-CDPdiacylglycerol:sn-glycerol-3-phosphate 3-phosphatidyltransferase (EC 2.7.8.5), no gene assigned.
- H2O + Dianteisoheptadecanoylphosphatidylglycerophosphate → Phosphate + H+ + Dianteisoheptadecanoylphosphatidylglycerol in the cytosol. anteisoheptadecanoyl-Phosphatidylglycerophosphate phosphohydrolase (EC 3.1.3.27), no gene assigned.
- H+ + (R)-4'-Phosphopantothenoyl-L-cysteine → CO2 + Phosphopantetheine in the cytosol. N-[(R)-4'-Phosphopantothenoyl]-L-cysteine carboxy-lyase (EC 4.1.1.36), no gene assigned. KEGG R03269; MetaNetX MNXR103098.
- ATP + Phosphopantetheine ⇌ PPi + Dephospho-CoA in the cytosol. ATP:pantetheine-4'-phosphate adenylyltransferase (EC 2.7.7.3), no gene assigned. KEGG R03035; MetaNetX MNXR95892.
- ATP + Dephospho-CoA → H+ + ADP + CoA in the cytosol. ATP:dephospho-CoA 3'-phosphotransferase (EC 2.7.1.24), no gene assigned. KEGG R00130; MetaNetX MNXR97762.
- H+ [extracellular space] + Chorismate [extracellular space] ⇌ H+ [cytosol] + Chorismate [cytosol]. chorismate transport in/out via proton symport, no gene assigned.
- Chorismate → Pyruvate + 4-Hydroxybenzoate in the cytosol. chorismate pyruvate-lyase (4-hydroxybenzoate-forming) (EC 4.1.3.40), no gene assigned. KEGG R01302; MetaNetX MNXR96711.
- H+ [extracellular space] + 4-Hydroxybenzoate [extracellular space] ⇌ H+ [cytosol] + 4-Hydroxybenzoate [cytosol]. 4-Hydroxybenzoate transport via proton symport, no gene assigned.
- L-Glutamine + Chorismate → H+ + Pyruvate + L-Glutamate + ABEE in the cytosol. para-aminobenzoate synthetase component II, no gene assigned.
- 2 H+ [cytosol] + Mn2+ [extracellular space] ⇌ Mn2+ [cytosol] + 2 H+ [extracellular space]. manganese transport in via proton antiport (EC 2.A.55.-.-), no gene assigned.
- H+ [extracellular space] + L-Proline [extracellular space] ⇌ H+ [cytosol] + L-Proline [cytosol]. L-proline transport in via proton symport, no gene assigned. MetaNetX MNXR103211.
- 2 H+ [extracellular space] + Sulfate [extracellular space] ⇌ 2 H+ [cytosol] + Sulfate [cytosol]. sulfate transport in via proton symport (EC 2.A.53.-.-), no gene assigned.
- H+ [extracellular space] + L-Tryptophan [extracellular space] ⇌ H+ [cytosol] + L-Tryptophan [cytosol]. L-tryptophan transport in via proton symport (EC 2.A.3.1.-), no gene assigned. MetaNetX MNXR104950.
- H2O + L-Tryptophan → NH3 + Pyruvate + indol in the cytosol. L-tryptophan indole-lyase (deaminating; pyruvate-forming) (EC 4.1.99.1), no gene assigned. KEGG R00673; MetaNetX MNXR104941.
- indol [cytosol] ⇌ indol [extracellular space]. Indole transport via diffusion (extracellular to periplasm), no gene assigned. MetaNetX MNXR100836.
- H+ [cytosol] + 2 Cl- [extracellular space] ⇌ H+ [extracellular space] + 2 Cl- [cytosol]. Chloride/proton antiport, no gene assigned. MetaNetX MNXR96796.
- H+ [extracellular space] + Thiamin [extracellular space] ⇌ H+ [cytosol] + Thiamin [cytosol]. Thiamine transporter, no gene assigned.
- ATP + Thiamin → H+ + AMP + TPP in the cytosol. ATP:thiamine diphosphotransferase (EC 2.7.6.2), no gene assigned. KEGG R00619; MetaNetX MNXR104886.
- H+ [extracellular space] + L-Glutamine [extracellular space] ⇌ H+ [cytosol] + L-Glutamine [cytosol]. L-glutamine reversible transport via proton symport, no gene assigned.
- H+ [extracellular space] + L-Cysteine [extracellular space] ⇌ H+ [cytosol] + L-Cysteine [cytosol]. L-cysteine reversible transport via proton symport, no gene assigned. MetaNetX MNXR97027.
- H2O + L-Cysteine → H+ + NH3 + Pyruvate + H2S in the cytosol. L-Cysteine hydrogen-sulfide-lyase (deaminating; pyruvate-forming) (EC 4.4.1.1, 4.4.1.28), no gene assigned. KEGG R00782; MetaNetX MNXR96994.
- L-Cysteine + HCN → H+ + H2S + L-3-Cyanoalanine in the cytosol. L-cysteine hydrogen-sulfide-lyase (adding HCN) (EC 4.4.1.9), no gene assigned. KEGG R02846, R03524; MetaNetX MNXR107771.
- Glycerol-3-phosphate + fa11coa → CoA + 1-isoheptadecanoyl-sn-glycerol 3-phosphate in the cytosol. isoheptadecanoyl-glycerol-3-phosphate O-acyltransferase (EC 2.3.1.15), no gene assigned.
- fa11coa + 1-isoheptadecanoyl-sn-glycerol 3-phosphate → H+ + CoA + 1,2-diisoheptadecanoyl-sn-glycerol 3-phosphate in the cytosol. isoheptadecanoyl-1-acylglycerol-3-phosphate O-acyltransferase (EC 2.3.1.51), no gene assigned.
- H2O + 1,2-diisoheptadecanoyl-sn-glycerol 3-phosphate → Phosphate + H+ + 1,2-Diisoheptadecanoyl-sn-glycerol in the cytosol. isoheptadecanoyl-phosphatidic acid phosphatase (EC 3.1.3.4), no gene assigned.
- Glycerol-3-phosphate + fa12coa → CoA + 1-anteisoheptadecanoyl-sn-glycerol 3-phosphate in the cytosol. anteisoheptadecanoyl-glycerol-3-phosphate O-acyltransferase (EC 2.3.1.15), no gene assigned.
- fa12coa + 1-anteisoheptadecanoyl-sn-glycerol 3-phosphate → H+ + CoA + 1,2-dianteisoheptadecanoyl-sn-glycerol 3-phosphate in the cytosol. anteisoheptadecanoyl-1-acylglycerol-3-phosphate O-acyltransferase (EC 2.3.1.51), no gene assigned.
- H2O + 1,2-dianteisoheptadecanoyl-sn-glycerol 3-phosphate → Phosphate + H+ + 1,2-Dianteisoheptadecanoyl-sn-glycerol in the cytosol. anteisoheptadecanoyl-phosphatidic acid phosphatase (EC 3.1.3.4), no gene assigned.
- 2 H+ + NH3 + NADPH + tetrahydrodipicolinate ⇌ NADP + meso-2,6-Diaminopimelate in the cytosol. diaminopimelate dehydrogenase, no gene assigned. MetaNetX MNXR97142.
- H+ + NADPH + L-Aspartate4-semialdehyde + Putrescine ⇌ H2O + NADP + (2S)-2-amino-5-[(3-aminopropyl)amino]pentanoate in the cytosol. carboxyspermidine:NADP+ oxidoreductase (EC 1.5.1.-, 1.5.1.43), no gene assigned.
- H+ + (2S)-2-amino-5-[(3-aminopropyl)amino]pentanoate → CO2 + Spermidine in the cytosol. carboxyspermidine carboxy-lyase (spermidine-forming) (EC 4.1.1.-, 4.1.1.96), no gene assigned.
- H2O + H+ + dCMP → NH3 + dUMP in the cytosol. dCMP aminohydrolase (EC 3.5.4.12), no gene assigned. KEGG R01663; MetaNetX MNXR97185.
- ATP + dCDP ⇌ ADP + dCTP in the cytosol. ATP:dCDP phosphotransferase (EC 2.7.4.6), no gene assigned. KEGG R02326; MetaNetX MNXR101939.
- H2O [cytosol] + ATP [cytosol] + D-Glucose [extracellular space] → Phosphate [cytosol] + H+ [cytosol] + ADP [cytosol] + D-Glucose [cytosol]. D-Glucose-ABC transport (EC 7.5.2.-), no gene assigned. MetaNetX MNXR100236.
- H2O + H+ + D-Alanine + FAD → NH3 + Pyruvate + FADH2 in the cytosol. D-Amino acid dehydrogenase (EC 1.4.99.6), no gene assigned.
- Phosphoenolpyruvate [cytosol] + D-Fructose [extracellular space] → Pyruvate [cytosol] + D-fructose-6-phosphate [cytosol]. Fructose transport via PEP:Pyr PTS (f6p generating) (periplasm), no gene assigned.
- H2O [cytosol] + ATP [cytosol] + L-Alanine [extracellular space] → Phosphate [cytosol] + H+ [cytosol] + ADP [cytosol] + L-Alanine [cytosol]. L-alanine transport via ABC system (periplasm) (EC 3.6.3.22), no gene assigned.
- H2O + NADP → Phosphate + NAD in the cytosol. NADP+ 2'-phosphohydrolase (EC 3.1.3.2), no gene assigned. KEGG R00118; MetaNetX MNXR101798.
- Phosphoenolpyruvate [cytosol] + GLUM [extracellular space] → Pyruvate [cytosol] + D-Glucosamine phosphate [cytosol]. D-glucosamine transport via PEP:Pyr PTS, no gene assigned.
- CoA [extracellular space] ⇌ CoA [cytosol]. CoA transporter, no gene assigned.
- H+ + NADPH + 5-FU ⇌ NADP + 5-Fluorodihydrouracil in the cytosol. 5,6-dihydro-5-fluorouracil:NADP+ 5-oxidoreductase (EC 1.3.1.2), no gene assigned. KEGG R08226; MetaNetX MNXR95070.
- H2O + 5-Fluorodihydrouracil ⇌ H+ + 2-Fluoro-3-ureidopropionic acid in the cytosol. 5,6-dihydro-5-fluorouracil amidohydrolase (EC 3.5.2.2), no gene assigned. KEGG R08227; MetaNetX MNXR95055.
- PRPP + HYXN → PPi + H+ + IMP in the cytosol. IMP:diphosphate phospho-D-ribosyltransferase (EC 2.4.2.8), no gene assigned. KEGG R01132; MetaNetX MNXR100752.
- L-Aspartate + GTP + IMP → Phosphate + 2 H+ + GDP + Adenylosuccinate in the cytosol. IMP:L-aspartate ligase (GDP-forming) (EC 6.3.4.4), no gene assigned. KEGG R01135; MetaNetX MNXR95495.
- GTP [cytosol] + H+ [extracellular space] → H+ [cytosol] + GTP [extracellular space]. TRANS-RXNAVI-26716.ce, no gene assigned.
- H2O [cytosol] + ATP [cytosol] + Zn2+ [extracellular space] → Phosphate [cytosol] + H+ [cytosol] + ADP [cytosol] + Zn2+ [cytosol]. zinc transport via ABC system (EC 3.A.1.15.-, 7.2.2.s), encoded by sequence_1_1069563_1067371 or sequence_1_1359764_1357968 or sequence_1_72671_74578. MetaNetX MNXR105281.
- H2O [cytosol] + ATP [cytosol] + Zn2+ [cytosol] → Phosphate [cytosol] + H+ [cytosol] + ADP [cytosol] + Zn2+ [extracellular space]. Zn2+-exporting ATPase (EC 3.6.3.5, 7.2.2.j), encoded by sequence_1_1069563_1067371 or sequence_1_1359764_1357968 or sequence_1_72671_74578. MetaNetX MNXR105277.
- Zn2+ [cytosol] + 2 H+ [extracellular space] ⇌ 2 H+ [cytosol] + Zn2+ [extracellular space]. zinc (Zn+2) transport out via proton antiport (periplasm), no gene assigned. MetaNetX MNXR105278.
- H2O [cytosol] + ATP [cytosol] + Co2+ [extracellular space] → Phosphate [cytosol] + H+ [cytosol] + ADP [cytosol] + Co2+ [cytosol]. Cobalt-ABC transport, encoded by sequence_1_1069557_1067368 or sequence_1_72671_74578.
- H2O [cytosol] + ATP [cytosol] + Co2+ [cytosol] → Phosphate [cytosol] + H+ [cytosol] + ADP [cytosol] + Co2+ [extracellular space]. Cobalt (Co+2) ABC transporter (periplasm), encoded by sequence_1_1069557_1067368 or sequence_1_72671_74578.
- Co2+ [cytosol] + 2 H+ [extracellular space] ⇌ 2 H+ [cytosol] + Co2+ [extracellular space]. cobalt (Co+2) transport out via proton antiport (periplasm), no gene assigned.
- H2O [cytosol] + ATP [cytosol] + Ni2+ [extracellular space] → Phosphate [cytosol] + H+ [cytosol] + ADP [cytosol] + Ni2+ [cytosol]. nickel transport via ABC system (EC 3.6.3.24, 7.2.2.i), encoded by sequence_1_1069557_1067368 or sequence_1_72671_74578.
- H2O [cytosol] + ATP [cytosol] + Ni2+ [cytosol] → Phosphate [cytosol] + H+ [cytosol] + ADP [cytosol] + Ni2+ [extracellular space]. Nickle (Ni+2) ABC transporter (periplasm), encoded by sequence_1_1069557_1067368 or sequence_1_72671_74578.
- H2O [cytosol] + ATP [cytosol] + Ca2+ [cytosol] → Phosphate [cytosol] + H+ [cytosol] + ADP [cytosol] + Ca2+ [extracellular space]. calcium efflux  via ABC system (EC 3.6.3.-, 3.6.3.8, 7.2.2.h), encoded by sequence_1_72671_74578 or sequence_1_858611_855921. MetaNetX MNXR96435.
- H2O [cytosol] + ATP [cytosol] + Ca2+ [extracellular space] → Phosphate [cytosol] + H+ [cytosol] + ADP [cytosol] + Ca2+ [cytosol]. calcium transport via ABC system (EC 3.6.3.-), encoded by sequence_1_72671_74578 or sequence_1_858611_855921. MetaNetX MNXR96434.
- H2O [cytosol] + ATP [cytosol] + Cd2+ [cytosol] → Phosphate [cytosol] + H+ [cytosol] + ADP [cytosol] + Cd2+ [extracellular space]. Cadmium-translocating P-type ATPase (EC 3.6.3.3, 3.6.3.46, 3.A.3.-.-), encoded by sequence_1_1069563_1067371 or sequence_1_72671_74578 or sequence_1_858605_855999.
- H2O [cytosol] + ATP [cytosol] + Cd2+ [extracellular space] → Phosphate [cytosol] + H+ [cytosol] + ADP [cytosol] + Cd2+ [cytosol]. cadmium transport in via ABC system, encoded by sequence_1_1069563_1067371 or sequence_1_72671_74578 or sequence_1_858605_855999.
- H2O [cytosol] + ATP [cytosol] + Cu2+ [cytosol] → Phosphate [cytosol] + H+ [cytosol] + ADP [cytosol] + Cu2+ [extracellular space]. Copper-transporting ATPase (EC 3.6.3.-, 3.6.3.4, 3.A.3.-.-), encoded by sequence_1_1069557_1067368 or sequence_1_72671_74578. MetaNetX MNXR96950.
- H2O [cytosol] + ATP [cytosol] + Cu2+ [extracellular space] → Phosphate [cytosol] + H+ [cytosol] + ADP [cytosol] + Cu2+ [cytosol]. Copper transport via ABC system, encoded by sequence_1_1069557_1067368 or sequence_1_72671_74578.